SRR9274813.asm1 (Gibbons-Lab/2021_microbiome_course_data): Butanoate metabolism
Organism: an organism or community that the file does not name
10 reactions and 7 genes.
The model file names no subsystems; reactions are grouped by the subsystem or pathway that their identifiers have in BiGG, VMH, KEGG or MetaCyc, so a group may be only a fragment of its pathway.

1. AAAN
   Acetaldehyde + Acetyl-CoA + H+ + NADH <=> S-acetoin + CoA + NAD+  (cytosol)
   Genes: k141_30_49

2. Alcohol dehydrogenase (butanol) NADP depnedent (ALCD4y), EC 1.1.1.-, 1.1.1.1, 1.1.1.188, 1.1.1.2, 1.1.1.21
   Butanol + NADP+ => Butanal + H+ + NADPH  (cytosol)
   Genes: k141_50_68
   KEGG R03545; MetaNetX MNXR95729

3. Butanol synthase (BTS), EC 1.1.1.-
   Butanal + H+ + NADH <=> 1-Butanol + NAD+  (cytosol)
   Genes: k141_41_111 or k141_50_68
   Rhea 33199, 33200; KEGG R03544; MetaNetX MNXR95728

4. Butanol synthase (NADPH) (BTS_nadph), EC 1.1.1.-, 1.1.1.1, 1.1.1.188, 1.1.1.2, 1.1.1.21
   Butanal + H+ + NADPH => 1-Butanol + NADP+  (cytosol)
   Genes: k141_49_229 or k141_50_68
   KEGG R03545; MetaNetX MNXR95729

5. 3-HYDROXYBUTYRATE-DEHYDROGENASE-RXN (BDH), EC 1.1.1.30
   (R)-3-Hydroxybutanoate + NAD+ <=> Acetoacetate + H+ + NADH  (cytosol)
   Genes: k141_21_195
   Rhea 20521, 20522; KEGG R01361; MetaNetX MNXR96232

6. BNOCA
   Butanoyl-CoA + H+ + NADPH => Butanal + CoA + NADP+  (cytosol)
   Genes: k141_50_68

7. Butyryl-coA reductase (NADH) (BTCOARx), EC 1.2.1.10, 1.2.1.57, 1.2.1.87
   Butanoyl-CoA + H+ + NADH => Butanal + CoA + NAD+  (cytosol)
   Genes: k141_50_68
   Rhea 22968, 22969; KEGG R01172; MetaNetX MNXR96320

8. Butyrate kinase (BUTKr), EC 2.7.2.7
   ATP + Butyrate (n-C4:0) <=> ADP + Butanoyl phosphate  (cytosol)
   MetaNetX MNXR96349

9. Phosphate butyryltransferase (PBUTT), EC 2.3.1.19
   Butanoyl-CoA + Phosphate <=> Butanoyl phosphate + CoA  (cytosol)
   Genes: k141_21_127
   Rhea 20892, 20893; KEGG R01174; MetaNetX MNXR102390

10. HCO3 equilibration reaction (HCO3E), EC 4.2.1.1
   CO2 + H2O <=> H+ + Bicarbonate  (cytosol)
   Genes: k141_41_31 (can also be spontaneous)
   Rhea 10748, 10749; KEGG R00132, R10092; MetaNetX MNXR100482

Genes: k141_30_49, k141_50_68, k141_21_195, k141_41_111, k141_49_229, k141_41_31, k141_21_127